Pathway: One carbon pool by folate - Marinobacter sp. CP1
KEGG pathway mari00670
Organism: Marinobacter sp. CP1 (Prokaryotes > Bacteria > other Gammaproteobacteria > Marinobacter)
Genes are placed on KEGG's reference pathway by orthology. The organism may not use every step.
Only part of this genome's gene assignments is listed here.
Class: Metabolism > Metabolism of cofactors and vitamins

C1-unit interconversion, prokaryotes (module M00140, complete in this genome)
1. Tetrahydrofolate <=> 5,10-Methylenetetrahydrofolate. 5,10-Methylenetetrahydrofolate + Glycine + H2O <=> Tetrahydrofolate + L-Serine (R00945, EC 2.1.2.1). Catalysed by glycine hydroxymethyltransferase: glyA (ACP86_13855).
2. 5,10-Methylenetetrahydrofolate <=> 5,10-Methenyltetrahydrofolate. 5,10-Methylenetetrahydrofolate + NADP+ <=> 5,10-Methenyltetrahydrofolate + NADPH (R01220, EC 1.5.1.5). Catalysed by methylenetetrahydrofolate dehydrogenase (NADP+) / methenyltetrahydrofolate cyclohydrolase: ACP86_01095.
3. 5,10-Methenyltetrahydrofolate <=> 10-Formyltetrahydrofolate. 5,10-Methenyltetrahydrofolate + H2O <=> 10-Formyltetrahydrofolate + H+ (R01655, EC 3.5.4.9). Catalysed by methylenetetrahydrofolate dehydrogenase (NADP+) / methenyltetrahydrofolate cyclohydrolase: ACP86_01095.
4. 10-Formyltetrahydrofolate <=> Tetrahydrofolate. Tetrahydrofolate + Formate + ATP <=> ADP + Orthophosphate + 10-Formyltetrahydrofolate (R00943, EC 6.3.4.3). Catalysed by formate--tetrahydrofolate ligase: ACP86_04145.

Methionine degradation (module M00035, partly present)
1. L-Methionine => S-Adenosyl-L-methionine. Orthophosphate + Diphosphate + S-Adenosyl-L-methionine <=> ATP + L-Methionine + H2O (R00177, EC 2.5.1.6). Catalysed by S-adenosylmethionine synthetase: ACP86_04770.
2. S-Adenosyl-L-methionine => S-Adenosyl-L-homocysteine. Reaction R04858.
3. S-Adenosyl-L-homocysteine => L-Homocysteine. S-Adenosyl-L-homocysteine + H2O <=> Adenosine + L-Homocysteine (R00192, EC 3.13.2.1). Catalysed by adenosylhomocysteinase: ACP86_04775.
4. L-Serine + L-Homocysteine => L-Cystathionine. Reaction R01290.

Further reactions
Betaine aldehyde => Betaine. Betaine aldehyde + NAD+ + H2O <=> Betaine + NADH + 2 H+ (R02565, EC 1.2.1.8). Catalysed by betaine-aldehyde dehydrogenase: ACP86_08575.
Betaine aldehyde => Betaine. Betaine aldehyde + NADP+ + H2O <=> Betaine + NADPH + 2 H+ (R02566, EC 1.2.1.8). Catalysed by betaine-aldehyde dehydrogenase: ACP86_08575.
5-Methyltetrahydrofolate <=> Tetrahydrofolate. 5-Methyltetrahydrofolate + L-Homocysteine <=> Tetrahydrofolate + L-Methionine (R00946, EC 2.1.1.13). Catalysed by 5-methyltetrahydrofolate--homocysteine methyltransferase: ACP86_21350.
5,10-Methylenetetrahydrofolate <=> Dihydrofolate. dUMP + 5,10-Methylenetetrahydrofolate <=> Dihydrofolate + dTMP (R02101, EC 2.1.1.45). Catalysed by thymidylate synthase: ACP86_14340.
Dihydrofolate <=> Tetrahydrofolate. Tetrahydrofolate + NAD+ <=> Dihydrofolate + NADH + H+ (R00936, EC 1.5.1.3). Catalysed by dihydrofolate reductase: ACP86_14345; dihydromonapterin reductase / dihydrofolate reductase: ACP86_09190.
Dihydrofolate <=> Tetrahydrofolate. Tetrahydrofolate + NADP+ <=> Dihydrofolate + NADPH + H+ (R00939, EC 1.5.1.3). Catalysed by dihydrofolate reductase: ACP86_14345; dihydromonapterin reductase / dihydrofolate reductase: ACP86_09190.
5,10-Methylenetetrahydrofolate => 5-Methyltetrahydrofolate. 5-Methyltetrahydrofolate + NAD+ <=> 5,10-Methylenetetrahydrofolate + NADH + H+ (R07168, EC 1.5.1.54). Catalysed by methylenetetrahydrofolate reductase (NADH): ACP86_04150, ACP86_04780.
Folinic acid => 5,10-Methenyltetrahydrofolate. ATP + Folinic acid + H+ <=> ADP + Orthophosphate + 5,10-Methenyltetrahydrofolate (R02301, EC 6.3.3.2). Catalysed by 5-formyltetrahydrofolate cyclo-ligase: ACP86_06600.
5,10-Methenyltetrahydrofolate => Tetrahydrofolate. 5'-Phosphoribosylglycinamide + 5,10-Methenyltetrahydrofolate + H2O <=> 5'-Phosphoribosyl-N-formylglycinamide + Tetrahydrofolate (R04326, EC 2.1.2.2). Catalysed by phosphoribosylglycinamide formyltransferase 1: ACP86_17500.
10-Formyltetrahydrofolate => Tetrahydrofolate. 10-Formyltetrahydrofolate + H2O <=> Formate + Tetrahydrofolate (R00944, EC 3.5.1.10). Catalysed by formyltetrahydrofolate deformylase: ACP86_17805.
10-Formyltetrahydrofolate <=> Tetrahydrofolate. 10-Formyltetrahydrofolate + 5'-Phosphoribosylglycinamide <=> Tetrahydrofolate + 5'-Phosphoribosyl-N-formylglycinamide (R04325, EC 2.1.2.2). Catalysed by phosphoribosylglycinamide formyltransferase 1: ACP86_17500.
10-Formyltetrahydrofolate <=> Tetrahydrofolate. 10-Formyltetrahydrofolate + 1-(5'-Phosphoribosyl)-5-amino-4-imidazolecarboxamide <=> Tetrahydrofolate + 1-(5'-Phosphoribosyl)-5-formamido-4-imidazolecarboxamide (R04560, EC 2.1.2.3). Catalysed by phosphoribosylaminoimidazolecarboxamide formyltransferase / IMP cyclohydrolase: purH (ACP86_06675).
Folate => Tetrahydrofolate. Tetrahydrofolate + 2 NAD+ <=> Folate + 2 NADH + 2 H+ (R00937, EC 1.5.1.3). Catalysed by dihydrofolate reductase: ACP86_14345.
Folate => Tetrahydrofolate. Tetrahydrofolate + 2 NADP+ <=> Folate + 2 NADPH + 2 H+ (R00940, EC 1.5.1.3). Catalysed by dihydrofolate reductase: ACP86_14345.
Folate <=> Dihydrofolate. Dihydrofolate + NAD+ <=> Folate + NADH + H+ (R02235, EC 1.5.1.3). Catalysed by dihydrofolate reductase: ACP86_14345.
Folate <=> Dihydrofolate. Dihydrofolate + NADP+ <=> Folate + NADPH + H+ (R02236, EC 1.5.1.3). Catalysed by dihydrofolate reductase: ACP86_14345.

Other genes on the map
ACP86_06810: dihydrolipoamide dehydrogenase [K00382; EC 1.8.1.4]
ACP86_18625: dihydrolipoamide dehydrogenase [K00382; EC 1.8.1.4]
ACP86_13405: glycine cleavage system H protein [K02437]

Modules complete in this genome
Tetrahydrofolate biosynthesis, GTP => THF (M00126)
C1-unit interconversion, prokaryotes (M00140)
